Pathway: 2-Oxocarboxylic acid metabolism - Emiliania huxleyi
KEGG pathway ehx01210
Organism: Emiliania huxleyi (Eukaryotes > Protists > other Eukaryota > Haptophyta)
Genes are placed on KEGG's reference pathway by orthology. The organism may not use every step.
Class: Pathway map

2-Oxocarboxylic acids, also called 2-oxo acids and alpha-keto acids, are the most elementary set of metabolites that includes pyruvate (2-oxopropanoate), 2-oxobutanoate, oxaloacetate (2-oxosuccinate) and 2-oxoglutarate. This diagram illustrates the architecture of chain extension and modification reaction modules for 2-oxocarboxylic acids. The chain extension module RM001 is a tricarboxylic pathway where acetyl-CoA derived carbon is used to extend the chain length by one. The chain modification modules RM002 (including RM032) and RM033, together with a reductive amination step (RC00006 or RC00036), generate basic and branched-chain amino acids, respectively. The modification module RM030 is used in the biosynthesis of glucosinolates, a class of plant secondary metabolites, for conversion to oxime followed by addition of thio-glucose moiety. Furthermore, the chain extension from 2-oxoadipate to 2-oxosuberate is followed by coenzyme B biosynthesis in methonogenic archaea.

Valine/isoleucine biosynthesis, pyruvate => valine / 2-oxobutanoate => isoleucine (module M00019, partly present)
Step 1: Pyruvate => (S)-2-Acetolactate. (S)-2-Acetolactate + CO2 <=> 2 Pyruvate (R00226, EC 2.2.1.6). Catalysed by acetolactate synthase I/II/III large subunit: EMIHUDRAFT_453895.
Step 2: (S)-2-Acetolactate => 3-Hydroxy-3-methyl-2-oxobutanoic acid. Reaction R05071. No gene is listed for this step.
Step 3: 3-Hydroxy-3-methyl-2-oxobutanoic acid => (R)-2,3-Dihydroxy-3-methylbutanoate. Reaction R04440. No gene is listed for this step.
Step 4: (R)-2,3-Dihydroxy-3-methylbutanoate => 3-Methyl-2-oxobutanoic acid. (R)-2,3-Dihydroxy-3-methylbutanoate <=> 3-Methyl-2-oxobutanoic acid + H2O (R04441, EC 4.2.1.9). Catalysed by dihydroxy-acid dehydratase: EMIHUDRAFT_414778, EMIHUDRAFT_423950.
Step 5: 3-Methyl-2-oxobutanoic acid <=> L-Valine. L-Valine + 2-Oxoglutarate <=> 3-Methyl-2-oxobutanoic acid + L-Glutamate (R01214, EC 2.6.1.42). Catalysed by branched-chain amino acid aminotransferase: EMIHUDRAFT_364663, EMIHUDRAFT_429767, EMIHUDRAFT_53381, EMIHUDRAFT_68131, EMIHUDRAFT_72297.
Step 6: New starting compound: 2-Oxobutanoate => (S)-2-Aceto-2-hydroxybutanoate. Pyruvate + 2-Oxobutanoate <=> (S)-2-Aceto-2-hydroxybutanoate + CO2 (R08648, EC 2.2.1.6). Catalysed by acetolactate synthase I/II/III large subunit: EMIHUDRAFT_453895.
Step 7: (S)-2-Aceto-2-hydroxybutanoate => (R)-3-Hydroxy-3-methyl-2-oxopentanoate. Reaction R05069. No gene is listed for this step.
Step 8: (R)-3-Hydroxy-3-methyl-2-oxopentanoate => (R)-2,3-Dihydroxy-3-methylpentanoate. Reaction R05068. No gene is listed for this step.
Step 9: (R)-2,3-Dihydroxy-3-methylpentanoate => (S)-3-Methyl-2-oxopentanoic acid. (R)-2,3-Dihydroxy-3-methylpentanoate <=> (S)-3-Methyl-2-oxopentanoic acid + H2O (R05070, EC 4.2.1.9). Catalysed by dihydroxy-acid dehydratase: EMIHUDRAFT_414778, EMIHUDRAFT_423950.
Step 10: (S)-3-Methyl-2-oxopentanoic acid <=> L-Isoleucine. L-Isoleucine + 2-Oxoglutarate <=> (S)-3-Methyl-2-oxopentanoic acid + L-Glutamate (R02199, EC 2.6.1.42). Catalysed by branched-chain amino acid aminotransferase: EMIHUDRAFT_364663, EMIHUDRAFT_429767, EMIHUDRAFT_53381, EMIHUDRAFT_68131, EMIHUDRAFT_72297.

Ornithine biosynthesis, glutamate => ornithine (module M00028, partly present)
Step 1: L-Glutamate => N-Acetyl-L-glutamate. Acetyl-CoA + L-Glutamate <=> CoA + N-Acetyl-L-glutamate (R00259, EC 2.3.1.1). Catalysed by glutamate N-acetyltransferase / amino-acid N-acetyltransferase: EMIHUDRAFT_231986; amino-acid N-acetyltransferase: NAGS1 (EMIHUDRAFT_464764), EMIHUDRAFT_470402.
Step 2: N-Acetyl-L-glutamate => N-Acetyl-L-glutamate 5-phosphate. Reaction R02649. No gene is listed for this step.
Step 3: N-Acetyl-L-glutamate 5-phosphate => N-Acetyl-L-glutamate 5-semialdehyde. N-Acetyl-L-glutamate 5-semialdehyde + Orthophosphate + NADP+ <=> N-Acetyl-L-glutamate 5-phosphate + NADPH + H+ (R03443, EC 1.2.1.38). Catalysed by N-acetyl-gamma-glutamyl-phosphate reductase: EMIHUDRAFT_434425.
Step 4: N-Acetyl-L-glutamate 5-semialdehyde => N-Acetylornithine. Reaction R02283. No gene is listed for this step.
Step 5: N-Acetylornithine => L-Ornithine. N-Acetylornithine + L-Glutamate <=> L-Ornithine + N-Acetyl-L-glutamate (R02282, EC 2.3.1.35). Catalysed by glutamate N-acetyltransferase / amino-acid N-acetyltransferase: EMIHUDRAFT_231986.

Leucine biosynthesis, 2-oxoisovalerate => 2-oxoisocaproate (module M00432, partly present)
Step 1: 3-Methyl-2-oxobutanoic acid + Acetyl-CoA => alpha-Isopropylmalate. alpha-Isopropylmalate + CoA <=> Acetyl-CoA + 3-Methyl-2-oxobutanoic acid + H2O (R01213, EC 2.3.3.13). Catalysed by 2-isopropylmalate synthase: EMIHUDRAFT_427029, EMIHUDRAFT_429366.
Step 2: alpha-Isopropylmalate => (2R,3S)-3-Isopropylmalate. alpha-Isopropylmalate <=> 2-Isopropylmaleate + H2O (R03968, EC 4.2.1.33). Catalysed by 3-isopropylmalate dehydratase: EMIHUDRAFT_421960. Then: (2R,3S)-3-Isopropylmalate <=> 2-Isopropylmaleate + H2O (R04001, EC 4.2.1.33). Catalysed by 3-isopropylmalate dehydratase: EMIHUDRAFT_421960.
Step 3: (2R,3S)-3-Isopropylmalate => 4-Methyl-2-oxopentanoate. Reaction R04426 then R01652. No gene is listed for this step.

Citrate cycle, first carbon oxidation, oxaloacetate => 2-oxoglutarate (module M00010, partly present)
Step 1: Oxaloacetate + Acetyl-CoA => Citrate. Citrate + CoA <=> Acetyl-CoA + H2O + Oxaloacetate (R00351, EC 2.3.3.1). Catalysed by citrate synthase: EMIHUDRAFT_467883.
Step 2: Citrate => Isocitrate. Reaction R01325 then R01900 or R01324. No gene is listed for this step.
Step 3: Isocitrate => 2-Oxoglutarate. Isocitrate + NAD+ <=> 2-Oxoglutarate + CO2 + NADH + H+ (R00709, EC 1.1.1.41). Catalysed by isocitrate dehydrogenase (NAD+): EMIHUDRAFT_54130.

Further reactions
  L-Aspartate => 4-Phospho-L-aspartate. ATP + L-Aspartate <=> ADP + 4-Phospho-L-aspartate (R00480, EC 2.7.2.4). Catalysed by aspartate kinase: EMIHUDRAFT_71644, EMIHUDRAFT_75153.
  4-Phospho-L-aspartate => L-Aspartate 4-semialdehyde. L-Aspartate 4-semialdehyde + Orthophosphate + NADP+ <=> 4-Phospho-L-aspartate + NADPH + H+ (R02291, EC 1.2.1.11). Catalysed by aspartate-semialdehyde dehydrogenase: EMIHUDRAFT_454120.
  2-Oxoglutarate <=> L-Glutamate. L-Alanine + 2-Oxoglutarate <=> Pyruvate + L-Glutamate (R00258, EC 2.6.1.2). Catalysed by alanine transaminase: EMIHUDRAFT_417644, EMIHUDRAFT_447795.
  Links 2-Oxoglutarate + L-Phenylalanine and L-Glutamate + Phenylpyruvate. L-Phenylalanine + 2-Oxoglutarate <=> Phenylpyruvate + L-Glutamate (R00694, EC 2.6.1.1). Catalysed by aspartate aminotransferase, mitochondrial: EMIHUDRAFT_413787, EMIHUDRAFT_421493, EMIHUDRAFT_467854.
  Links 2-Oxoglutarate + L-Tyrosine and L-Glutamate + 3-(4-Hydroxyphenyl)pyruvate. L-Tyrosine + 2-Oxoglutarate <=> 3-(4-Hydroxyphenyl)pyruvate + L-Glutamate (R00734, EC 2.6.1.1). Catalysed by aspartate aminotransferase, mitochondrial: EMIHUDRAFT_413787, EMIHUDRAFT_421493, EMIHUDRAFT_467854.
  2-Oxoglutarate => Succinyl-CoA. 2-Oxoglutarate + CoA + NAD+ <=> Succinyl-CoA + CO2 + NADH + H+ (R08549, EC 1.2.1.105). Catalysed by dihydrolipoyl dehydrogenase: DLD2 (EMIHUDRAFT_420435), DLD1 (EMIHUDRAFT_442074), EMIHUDRAFT_452415, EMIHUDRAFT_456579.
  2-Oxoadipate => Glutaryl-CoA. 2-Oxoadipate + CoA + NAD+ <=> Glutaryl-CoA + CO2 + NADH + H+ (R01933, EC 1.2.1.-). Catalysed by dihydrolipoyl dehydrogenase: DLD2, DLD1, EMIHUDRAFT_452415, EMIHUDRAFT_456579.
  2-Oxoadipate <=> L-2-Aminoadipate. L-2-Aminoadipate + 2-Oxoglutarate <=> 2-Oxoadipate + L-Glutamate (R01939, EC 2.6.1.39). Catalysed by kynurenine/2-aminoadipate aminotransferase: EMIHUDRAFT_452800, EMIHUDRAFT_470587, EMIHUDRAFT_68512, EMIHUDRAFT_95037.
  Pyruvate => Acetyl-CoA. Pyruvate + CoA + NAD+ <=> Acetyl-CoA + CO2 + NADH + H+ (R00209, EC 1.2.1.104). Catalysed by pyruvate dehydrogenase E1 component subunit alpha: EMIHUDRAFT_359239, EMIHUDRAFT_428425; pyruvate dehydrogenase E1 component subunit beta: EMIHUDRAFT_434751, EMIHUDRAFT_444048; dihydrolipoyl dehydrogenase: DLD2, DLD1, EMIHUDRAFT_452415, EMIHUDRAFT_456579; pyruvate dehydrogenase E2 component (dihydrolipoyllysine-residue acetyltransferase): EMIHUDRAFT_309512, EMIHUDRAFT_62303.
  3-Methyl-2-oxobutanoic acid => 2-Methylpropanoyl-CoA. 3-Methyl-2-oxobutanoic acid + CoA + NAD+ <=> 2-Methylpropanoyl-CoA + CO2 + NADH + H+ (R01210, EC 1.2.1.25). Catalysed by 2-oxoisovalerate dehydrogenase E1 component subunit alpha: EMIHUDRAFT_314272, EMIHUDRAFT_315176, EMIHUDRAFT_421173, EMIHUDRAFT_442181, EMIHUDRAFT_443540; 2-oxoisovalerate dehydrogenase E1 component subunit beta: EMIHUDRAFT_449867, EMIHUDRAFT_457636; dihydrolipoyl dehydrogenase: DLD2, DLD1, EMIHUDRAFT_452415, EMIHUDRAFT_456579; 2-oxoisovalerate dehydrogenase E2 component (dihydrolipoyl transacylase): EMIHUDRAFT_426762.
  2-Oxobutanoate <=> (S)-2-Aminobutanoate. (S)-2-Aminobutanoate + 2-Oxoglutarate <=> 2-Oxobutanoate + L-Glutamate (R10991, EC 2.6.1.42). Catalysed by branched-chain amino acid aminotransferase: EMIHUDRAFT_364663, EMIHUDRAFT_429767, EMIHUDRAFT_53381, EMIHUDRAFT_68131, EMIHUDRAFT_72297.
  (S)-3-Methyl-2-oxopentanoic acid => (S)-2-Methylbutanoyl-CoA. (S)-3-Methyl-2-oxopentanoic acid + CoA + NAD+ <=> (S)-2-Methylbutanoyl-CoA + CO2 + NADH + H+ (R03171, EC 1.2.1.25). Catalysed by 2-oxoisovalerate dehydrogenase E1 component subunit alpha: EMIHUDRAFT_314272, EMIHUDRAFT_315176, EMIHUDRAFT_421173, EMIHUDRAFT_442181, EMIHUDRAFT_443540; 2-oxoisovalerate dehydrogenase E1 component subunit beta: EMIHUDRAFT_449867, EMIHUDRAFT_457636; dihydrolipoyl dehydrogenase: DLD2, DLD1, EMIHUDRAFT_452415, EMIHUDRAFT_456579; 2-oxoisovalerate dehydrogenase E2 component (dihydrolipoyl transacylase): EMIHUDRAFT_426762.
  Oxaloacetate <=> L-Aspartate. L-Aspartate + 2-Oxoglutarate <=> Oxaloacetate + L-Glutamate (R00355, EC 2.6.1.1). Catalysed by aspartate aminotransferase, mitochondrial: EMIHUDRAFT_413787, EMIHUDRAFT_421493, EMIHUDRAFT_467854.
  alpha-Isopropylmalate => (2R,3S)-3-Isopropylmalate. (2R,3S)-3-Isopropylmalate <=> alpha-Isopropylmalate (R10170, EC 4.2.1.33). Catalysed by 3-isopropylmalate dehydratase: EMIHUDRAFT_421960.
  4-Methyl-2-oxopentanoate <=> L-Leucine. L-Leucine + 2-Oxoglutarate <=> 4-Methyl-2-oxopentanoate + L-Glutamate (R01090, EC 2.6.1.42). Catalysed by branched-chain amino acid aminotransferase: EMIHUDRAFT_364663, EMIHUDRAFT_429767, EMIHUDRAFT_53381, EMIHUDRAFT_68131, EMIHUDRAFT_72297.
  4-Methyl-2-oxopentanoate => 3-Methylbutanoyl-CoA. 4-Methyl-2-oxopentanoate + CoA + NAD+ <=> 3-Methylbutanoyl-CoA + CO2 + NADH + H+ (R01651, EC 1.2.1.25). Catalysed by 2-oxoisovalerate dehydrogenase E1 component subunit alpha: EMIHUDRAFT_314272, EMIHUDRAFT_315176, EMIHUDRAFT_421173, EMIHUDRAFT_442181, EMIHUDRAFT_443540; 2-oxoisovalerate dehydrogenase E1 component subunit beta: EMIHUDRAFT_449867, EMIHUDRAFT_457636; dihydrolipoyl dehydrogenase: DLD2, DLD1, EMIHUDRAFT_452415, EMIHUDRAFT_456579; 2-oxoisovalerate dehydrogenase E2 component (dihydrolipoyl transacylase): EMIHUDRAFT_426762.
  L-Alanine <=> Pyruvate. L-Alanine + Glyoxylate <=> Pyruvate + Glycine (R00369, EC 2.6.1.44). Catalysed by alanine-glyoxylate transaminase / serine-glyoxylate transaminase / serine-pyruvate transaminase: EMIHUDRAFT_100135, EMIHUDRAFT_465919.
  Links 2-Oxo-5-methylthiopentanoic acid and Homomethionine. 2-Oxo-5-methylthiopentanoic acid + L-Amino acid <=> Homomethionine + 2-Oxo acid (R08622, EC 2.6.1.-). Catalysed by branched-chain amino acid aminotransferase: EMIHUDRAFT_364663, EMIHUDRAFT_429767, EMIHUDRAFT_53381, EMIHUDRAFT_68131, EMIHUDRAFT_72297.
  Links 2-Oxo-6-methylthiohexanoic acid and Dihomomethionine. 2-Oxo-6-methylthiohexanoic acid + L-Amino acid <=> Dihomomethionine + 2-Oxo acid (R08626, EC 2.6.1.-). Catalysed by branched-chain amino acid aminotransferase: EMIHUDRAFT_364663, EMIHUDRAFT_429767, EMIHUDRAFT_53381, EMIHUDRAFT_68131, EMIHUDRAFT_72297.

Modules complete in this genome
  Pyruvate oxidation, pyruvate => acetyl-CoA (M00307)

Related pathways
  Citrate cycle (TCA cycle); Arginine biosynthesis; Alanine, aspartate and glutamate metabolism; Glycine, serine and threonine metabolism; Cysteine and methionine metabolism; Valine, leucine and isoleucine biosynthesis; Lysine biosynthesis; Lysine degradation; Pyruvate metabolism; Propanoate metabolism
